Path2Models BMID000000140241: Xylene degradation
Organism: Syntrophus aciditrophicus (strain SB)
3 reactions and 4 genes.
The model assigns no subsystems; reactions are grouped by the KEGG pathway of their KEGG reaction, so a group may be only a fragment of its pathway. Arrows are two-way because the pipeline did not curate directions.

reaction | equation | compartment | EC | gene rule | PMID
acetaldehyde:NAD+ oxidoreductase (CoA-acetylating) | H(+) + NADH(2-) + acetyl-CoA(4-) ⇌ CoA + acetaldehyde + NAD(+) | intracellular | 1.2.1.10 | MetaCyc_GHXT_487_MONOMER or MetaCyc_GHXT_1423_MONOMER or MetaCyc_GHXT_1449_MONOMER or MetaCyc_GHXT_2907_MONOMER | -
R05297 | 2-Hydroxy-cis-hex-2,4-dienoate + H2O ⇌ 4-hydroxy-2-oxohexanoate | intracellular | 4.2.1.132, 4.2.1.80 | - | -
R05298 | pyruvate + propanal ⇌ 4-hydroxy-2-oxohexanoate | intracellular | 4.1.3.-, 4.1.3.39 | - | -